bin_101 (msysbio/microbetag): TCA cycle
Organism: an organism or community that the file does not name
3 reactions and 6 genes.
The model file names no subsystems; reactions are grouped by the subsystem or pathway that their identifiers have in BiGG, VMH, KEGG or MetaCyc, so a group may be only a fragment of its pathway.

1. 2-oxoglutarate synthase (rev), EC 1.2.7.3
   2-Oxoglutarate + CoA + Oxidized ferredoxin → H+ + CO2 + Reduced ferredoxin + Succinyl-CoA  (cytosol)
   Genes: c_000000009675_16 and c_000000009675_17 and c_000000227361_2

2. Pyruvate carboxylase, EC 6.4.1.1
   ATP + Bicarbonate + Pyruvate → ADP + H+ + Oxaloacetate + Phosphate  (cytosol)
   Genes: c_000000004947_4 or c_000000027420_1

3. Pyruvate dehydrogenase (dihydrolipoamide dehydrogenase) reversible, EC 1.8.1.4
   Dihydrolipoamide + NAD+ → H+ + Lipoamide + NADH  (cytosol)
   Genes: c_000000013375_6

Genes: c_000000009675_16, c_000000009675_17, c_000000227361_2, c_000000004947_4, c_000000027420_1, c_000000013375_6